Teichoic Acid Biosynthesis in an organism or community that the file does not name
Subsystem of target_model_Cluster05_otherks_nrps_t1pks (kaist-sbml/gem), a genome-scale metabolic model of an organism or community that the file does not name. It holds 5 reactions.

1. glycerol-3-phosphate cytidylyltransferase (G3PCT), EC 2.7.7.39
   H+ + Glycerol 3-phosphate + CTP → CDPglycerol + Diphosphate  (cytoplasm)

2. glycerol teichoic acid synthesis (no sub, n=25) (TECA1S)
   25 CDPglycerol + UDP-N-acetyl-D-mannosamine + N-Acetyl-D-glucosamine → glycerol teichoic acid (n=25), unlinked, unsubstituted + 26 H+ + UDP + 25 CMP  (cytoplasm)

3. glycerol techoic acid synthesis (D-ala, n=25) (TECA2S)
   25 CDPglycerol + UDP-N-acetyl-D-mannosamine + N-Acetyl-D-glucosamine + 25 D-Alanine + 25 ATP → UDP + glycerol teichoic acid (n=25), unlinked, D-ala substituted + 25 CMP + 26 H+ + 25 AMP + 25 Diphosphate  (cytoplasm)

4. glycerol teichoic acid synthesis (n=25, glucose sub) (TECA3S)
   25 CDPglycerol + 25 UDPglucose + N-Acetyl-D-glucosamine + UDP-N-acetyl-D-mannosamine → glycerol teichoic acid (n=25), unlinked, glucose substituted + 51 H+ + 26 UDP + 25 CMP  (cytoplasm)

5. Tag O reaction for initiation of teichoic acid (TAGO)
   2 H2O + UDP-N-acetyl-D-glucosamine → N-Acetyl-D-glucosamine + Phosphate + 2 H+ + UMP  (cytoplasm)